Fatty acid degradation in Chlorobium phaeobacteroides (strain BS1)
Subsystem of Path2Models BMID000000141762, a genome-scale metabolic model of Chlorobium phaeobacteroides (strain BS1). It holds 5 reactions and 8 genes.
The model assigns no subsystems; reactions are grouped by the KEGG pathway of their KEGG reaction, so a group may be only a fragment of its pathway. Arrows are two-way because the pipeline did not curate directions.

1. Palmitate:CoA ligase (AMP-forming) (MNXR2003_i), EC 6.2.1.12, 6.2.1.3
   diphosphate(3-) + AMP + palmitoyl-CoA ⇌ palmitate + CoA + ATP  (intracellular)
   Genes: Cphamn1_1299 or Cphamn1_1398

2. (S)-Hydroxydecanoyl-CoA hydro-lyase (MNXR1868_i), EC 4.2.1.17, 4.2.1.74
   H2O + trans-dec-2-enoyl-CoA ⇌ (S)-3-hydroxydecanoyl-CoA  (intracellular)
   Genes: MetaCyc_GHME_2163_MONOMER

3. (S)-3-Hydroxybutanoyl-CoA hydro-lyase (MNXR1863_i), EC 4.2.1.-, 4.2.1.116, 4.2.1.17, 4.2.1.55
   H2O + crotonoyl-CoA(4-) ⇌ (S)-3-hydroxybutanoyl-CoA(4-)  (intracellular)
   Genes: MetaCyc_GHME_2163_MONOMER

4. primary_alcohol:NAD+ oxidoreductase (MNXR5765_i), EC 1.1.1.1, 1.1.1.71
   H(+) + NADH(2-) + aldehyde ⇌ NAD(+) + a primary alcohol  (intracellular)
   Genes: Cphamn1_1084 or MetaCyc_GHME_1116_MONOMER

5. Aldehyde:NAD+ oxidoreductase (MNXR5569_i), EC 1.2.1.3, 1.2.1.5
   H2O + aldehyde + NAD(+) ⇌ 2 H(+) + NADH(2-) + fatty acid anion  (intracellular)
   Genes: Cphamn1_2121 or MetaCyc_GHME_2107_MONOMER or MetaCyc_GHME_2173_MONOMER

Genes: Cphamn1_1084, MetaCyc_GHME_1116_MONOMER, Cphamn1_2121, MetaCyc_GHME_2107_MONOMER, MetaCyc_GHME_2173_MONOMER, Cphamn1_1299, Cphamn1_1398, MetaCyc_GHME_2163_MONOMER